D-Serine Degradation (SMP0353151)

Organism: Escherichia coli UMN026
Category: Metabolite Pathway / Metabolic
Propagated by homology from SMP0002113

Summary
The degradation of D-serine begins with the transport of D-serine into the cytosol through a cycA. Once in the cytosol D-serine reacts with ammonia-lyase resulting in the release of a hydrogen ion, water and a 2-aminoprop-2-enoate. This compound in turn reacts spontaneously to produces 2-iminipropanoate. This compound in turn reacts with water and hydrogen ion spontaneously resulting in the release of ammonium and apyruvate.

References
PMID 8385012, PMID 9278503, PMID 16738553, PMID 11206551, PMID 11258796